Monobactam biosynthesis in Pseudomonas putida KT2440
Subsystem of RA6 (SystemsBioinformatics/pub-data), a genome-scale metabolic model of Pseudomonas putida KT2440. It holds 4 reactions and 5 genes.

1. 2,3,4,5-tetrahydrodipicolinate:NAD+ 4-oxidoreductase, EC 1.17.1.8
   H2O + NAD+ + 2,3,4,5-Tetrahydrodipicolinate <-> NADH + H+ + (2S,4S)-4-Hydroxy-2,3,4,5-tetrahydrodipicolinate  (system)
   Genes: PP_4725

2. 2,3,4,5-tetrahydrodipicolinate:NADP+ 4-oxidoreductase, EC 1.17.1.8
   H2O + NADP+ + 2,3,4,5-Tetrahydrodipicolinate <-> NADPH + H+ + (2S,4S)-4-Hydroxy-2,3,4,5-tetrahydrodipicolinate  (system)
   Genes: PP_4725

3. L-aspartate-4-semialdehyde hydro-lyase [adding pyruvate and cyclizing; (2S,4S)-4-hydroxy-2,3,4,5-tetrahydrodipicolinate-forming], EC 4.3.3.7
   Pyruvate + L-Aspartate 4-semialdehyde <-> H2O + (2S,4S)-4-Hydroxy-2,3,4,5-tetrahydrodipicolinate  (system)
   Genes: PP_2036 or PP_1237 or PP_2639

4. (S)-4-hydroxymandelate:oxygen 1-oxidoreductase, EC 1.1.3.46
   Oxygen + (S)-4-Hydroxymandelate <-> Hydrogen peroxide + 4-Hydroxyphenylglyoxylate  (system)
   Genes: PP_4736